De Novo Triacylglycerol Biosynthesis TG(14:0/18:2(9Z,12Z)/16:0) (PW133723)

Organism: Mus musculus
Category: Metabolic
Propagated by homology from PW017476

Reactions among these elements:
1. Dihydroxyacetone phosphate + NADH => Glycerol 3-phosphate + NAD; enzyme: Glycerol-3-phosphate dehydrogenase [NAD(+)], cytoplasmic (Gpd1)
2. Tetradecanoyl-CoA  + Glycerol 3-phosphate => Coenzyme A + LysoPA(14:0/0:0); enzyme: Glycerol-3-phosphate acyltransferase (Gpam), glycerol-3-phosphate acyltransferase
3. LysoPA(14:0/0:0) + Linoleoyl-CoA => Coenzyme A + PA(14:0/18:2(9Z,12Z)); enzyme: 1-Acyl-sn-glycerol-3-phosphate acyltransferase (Agpat2)
4. PA(14:0/18:2(9Z,12Z)) + Water => DG(14:0/18:2(9Z,12Z)/0:0) + Phosphate; enzyme: Phosphatidate phosphatase (Lpin1)

Proteins:
Glycerol-3-phosphate dehydrogenase [NAD(+)], cytoplasmic (Gpd1, P13707)

Metabolites:
Coenzyme A; DG(14:0/18:2(9Z,12Z)/0:0); Dihydroxyacetone phosphate; Glycerol 3-phosphate; Hydrogen Ion; Linoleoyl-CoA; LysoPA(14:0/0:0); NAD; NADH; PA(14:0/18:2(9Z,12Z)); Phosphate; Tetradecanoyl-CoA ; TG(14:0/18:2(9Z,12Z)/16:0); Water

Description:
A triglyceride (TG, triacylglycerol, TAG, or triacylglyceride) is an ester derived from glycerol and three fatty acids. Triglycerides are the main constituents of body fat in humans and other animals, as well as vegetable fat. They are also present in the blood to enable the bidirectional transference of adipose fat and blood glucose from the liver, and are a major component of human skin oils. (Wikipedia) De novo biosynthesis of triglycerides is also known as the phosphatidic acid pathway, and it is mainly associated with the liver and adipose tissue. All membrane-localized enzymes are coloured dark green in the image. First, dihydroxyacetone phosphate (or glycerone phosphate) from glycolysis is used by the cytosolic enzyme glycerol-3-phosphate dehydrogenase [NAD(+)] to synthesize sn-glycerol 3-phosphate. Second, the mitochondrial outer membrane enzyme glycerol-3-phosphate acyltransferase esterifies an acyl-group to the sn-1 position of sn-glycerol 3-phosphate to form 1-acyl-sn-glycerol 3-phosphate (lysophosphatidic acid or LPA). The next three steps are localized to the endoplasmic reticulum membrane. The enzyme 1-acyl-sn-glycerol-3-phosphate acyltransferase converts LPA into phosphatidic acid (1,2-diacyl-sn-glycerol 3-phosphate) by esterifying an acyl-group to the sn-2 position of the glycerol backbone. Next, magnesium-dependent phosphatidate phosphatase catalyzes the conversion of phosphatidic acid into diacylglycerol. Last, the enzyme diacylglycerol O-acyltransferase synthesizes triacylglycerol from diacylglycerol and a fatty acyl-CoA.